# De Novo Triacylglycerol Biosynthesis TG(8:0/i-18:0/17:0) (SMP0037697, PW038600)

Organism: Homo sapiens
Category: Metabolic

## Steps
1. NADH + Dihydroxyacetone phosphate + Hydrogen Ion => NAD + Glycerol 3-phosphate; catalysed by Glycerol-3-phosphate dehydrogenase [NAD(+)], cytoplasmic (GPD1)
2. Octanoyl-CoA + Glycerol 3-phosphate => Coenzyme A + LPA(8:0/0:0); catalysed by Glycerol-3-phosphate acyltransferase 1, mitochondrial (GPAM)
3. LPA(8:0/0:0) + Isooctadecanoyl-CoA => Coenzyme A + PA(8:0/i-18:0); catalysed by 1-acyl-sn-glycerol-3-phosphate acyltransferase alpha (AGPAT1)
4. Water + PA(8:0/i-18:0) => DG(8:0/i-18:0/0:0) + Phosphate; catalysed by Phosphatidate phosphatase LPIN1 (LPIN1)
5. Heptadecanoyl-CoA + DG(8:0/i-18:0/0:0) => Coenzyme A + TG(8:0/i-18:0/17:0); catalysed by Diacylglycerol O-acyltransferase 1 (DGAT1)

## Linked pathways
Glycolysis via Dihydroxyacetone phosphate

## Proteins
Glycerol-3-phosphate acyltransferase 1, mitochondrial (GPAM, Q9HCL2); Glycerol-3-phosphate dehydrogenase [NAD(+)], cytoplasmic (GPD1, P21695); 1-acyl-sn-glycerol-3-phosphate acyltransferase alpha (AGPAT1, Q99943); Diacylglycerol O-acyltransferase 1 (DGAT1, O75907); Phosphatidate phosphatase LPIN1 (LPIN1, Q14693)

## Metabolites
Coenzyme A; DG(8:0/i-18:0/0:0); Dihydroxyacetone phosphate; Glycerol 3-phosphate; Heptadecanoyl-CoA; Hydrogen Ion; Isooctadecanoyl-CoA; LPA(8:0/0:0); NAD; NADH; Octanoyl-CoA; PA(8:0/i-18:0); Phosphate; TG(8:0/i-18:0/17:0); Water

## Description
A triglyceride (TG, triacylglycerol, TAG, or triacylglyceride) is an ester derived from glycerol and three fatty acids. Triglycerides are the main constituents of body fat in humans and other animals, as well as vegetable fat. They are also present in the blood to enable the bidirectional transference of adipose fat and blood glucose from the liver, and are a major component of human skin oils. (Wikipedia) De novo biosynthesis of triglycerides is also known as the phosphatidic acid pathway, and it is mainly associated with the liver and adipose tissue. All membrane-localized enzymes are coloured dark green in the image. First, dihydroxyacetone phosphate (or glycerone phosphate) from glycolysis is used by the cytosolic enzyme glycerol-3-phosphate dehydrogenase [NAD(+)] to synthesize sn-glycerol 3-phosphate. Second, the mitochondrial outer membrane enzyme glycerol-3-phosphate acyltransferase esterifies an acyl-group to the sn-1 position of sn-glycerol 3-phosphate to form 1-acyl-sn-glycerol 3-phosphate (lysophosphatidic acid or LPA). The next three steps are localized to the endoplasmic reticulum membrane. The enzyme 1-acyl-sn-glycerol-3-phosphate acyltransferase converts LPA into phosphatidic acid (1,2-diacyl-sn-glycerol 3-phosphate) by esterifying an acyl-group to the sn-2 position of the glycerol backbone. Next, magnesium-dependent phosphatidate phosphatase catalyzes the conversion of phosphatidic acid into diacylglycerol. Last, the enzyme diacylglycerol O-acyltransferase synthesizes triacylglycerol from diacylglycerol and a fatty acyl-CoA.

## References
PMID 18238778, PMID 21873652, PMID 16214399, PMID 8944226, PMID 24549054, PMID 7772607, PMID 14702039, PMID 17974005